EMBL GEMs Bacteroides coprocola DSM 17136: Lipopolysaccharide Biosynthesis / Recycling
Organism: Bacteroides coprocola DSM 17136
17 reactions and 13 genes.
The model file names no subsystems; reactions are grouped by the subsystem or pathway that their identifiers have in BiGG, VMH, KEGG or MetaCyc, so a group may be only a fragment of its pathway.

- D-Arabinose 5-phosphate + H2O + Phosphoenolpyruvate → 3-Deoxy-D-manno-octulosonate 8-phosphate + Phosphate in the cytosol. 3-deoxy -D-manno-octulosonic -acid 8-phosphate synthase (EC 2.5.1.55), encoded by kdsA.
- H2O + 3-Deoxy-D-manno-octulosonate 8-phosphate → 3-Deoxy-D-manno-2-octulosonate + Phosphate in the cytosol. 3-deoxy-manno-octulosonate-8-phosphatase (EC 3.1.3.45), encoded by ACDG22_RS14920.
- CTP + 3-Deoxy-D-manno-2-octulosonate → CMP-3-deoxy-D-manno-octulosonate + Diphosphate in the cytosol. 3-deoxy-manno-octulosonate cytidylyltransferase (EC 2.7.7.38), encoded by WP_007569670.1.
- CMP-3-deoxy-D-manno-octulosonate + 2,3,2'3'-Tetrakis(beta-hydroxymyristoyl)-D-glucosaminyl-1,6-beta-D-glucosamine 1,4'-bisphosphate → CMP + H+ + KDO-lipid IV(A) in the cytosol. 3-deoxy-D-manno-octulosonic acid transferase (EC 2.4.99.12), encoded by WP_007567305.1.
- CMP-3-deoxy-D-manno-octulosonate + KDO-lipid IV(A) → CMP + H+ + KDO(2)-lipid IV(A) in the cytosol. 3-deoxy-D-manno-octulosonic acid transferase (EC 2.4.99.13), encoded by WP_007567305.1.
- Dodecanoyl-ACP (n-C12:0ACP) + KDO(2)-lipid IV(A) → Acyl carrier protein + KDO(2)-lipid IV(A) with laurate in the cytosol. Endotoxin Synthesis (lauroyl transferase) (EC 2.3.1.241), no gene assigned.
- (R)-3-Hydroxytetradecanoyl-[acyl-carrier protein] + UDP-N-acetyl-D-glucosamine ⇌ Acyl carrier protein + UDP-3-O-(3-hydroxytetradecanoyl)-N-acetylglucosamine in the cytosol. UDP-N-acetylglucosamine acyltransferase (EC 2.3.1.129), encoded by lpxA or (lpxA and ACDG22_RS03425).
- H2O + UDP-3-O-(3-hydroxytetradecanoyl)-N-acetylglucosamine → Acetate + UDP-3-O-(3-hydroxytetradecanoyl)-D-glucosamine in the cytosol. UDP-3-O-acetylglucosamine deacetylase (EC 3.5.1.108), encoded by ACDG22_RS08330.
- (R)-3-Hydroxytetradecanoyl-[acyl-carrier protein] + UDP-3-O-(3-hydroxytetradecanoyl)-D-glucosamine → Acyl carrier protein + H+ + UDP-2,3-bis(3-hydroxytetradecanoyl)glucosamine in the cytosol. UDP-3-O-(3-hydroxymyristoyl)glucosamine acyltransferase (EC 2.3.1.191), encoded by lpxD.
- 2,3-Bis(3-hydroxytetradecanoyl)-beta-D-glucosaminyl 1-phosphate + UDP-2,3-bis(3-hydroxytetradecanoyl)glucosamine → H+ + Lipid A Disaccharide + UDP in the cytosol. Lipid A disaccaride synthase (EC 2.4.1.182), encoded by WP_007571513.1.
- ATP + Lipid A Disaccharide → ADP + H+ + 2,3,2'3'-Tetrakis(beta-hydroxymyristoyl)-D-glucosaminyl-1,6-beta-D-glucosamine 1,4'-bisphosphate in the cytosol. Tetraacyldisaccharide 4'kinase (EC 2.7.1.130), encoded by WP_007568202.1.
- H2O + UDP-2,3-bis(3-hydroxytetradecanoyl)glucosamine → 2 H+ + 2,3-Bis(3-hydroxytetradecanoyl)-beta-D-glucosaminyl 1-phosphate + UMP in the cytosol. UDP-sugar hydrolase (EC 3.6.1.54), encoded by WP_007564835.1 or WP_007571215.1.
- KDO(2)-lipid IV(A) with laurate + Myristoyl-ACP (n-C14:0ACP) → Acyl carrier protein + KDO(2)-lipid (A) in the cytosol. Endotoxin Synthesis (myristoyl transferase) (EC 2.3.1.243), no gene assigned.
- ATP [cytosol] + H2O [cytosol] + KDO(2)-lipid (A) [cytosol] → ADP [cytosol] + H+ [cytosol] + Phosphate [cytosol] + KDO(2)-lipid (A) [periplasm]. Lipid A transport via ABC system (periplasm), encoded by WP_007566109.1.
- KDO(2)-lipid (A) + Phosphatidylethanolamine (dihexadec-9enoyl, n-C16:1) → 1,2-Diacyl-sn-glycerol (dihexadec-9-enoyl, n-C16:1) + Phosphoethanolamine KDO(2)-lipid (A) in the periplasm. Phosphoethanolamine transferase (c-C16:1), no gene assigned.
- Phosphoethanolamine KDO(2)-lipid (A) [periplasm] → Phosphoethanolamine KDO(2)-lipid (A) [extracellular space]. Phosphoethanolamine lipid A transport via vector (periplasm to extracellular), no gene assigned.
- KDO(2)-lipid (A) + Phosphatidylethanolamine (dioctadec-11-enoyl, n-C18:1) → 1,2-Diacyl-sn-glycerol (dioctadec-11-enoyl, n-C18:1) + Phosphoethanolamine KDO(2)-lipid (A) in the periplasm. Phosphoethanolamine transferase (c-C16:1), no gene assigned.

Genes: WP_007569670.1, ACDG22_RS14920, kdsA, WP_007566109.1, WP_007571513.1, WP_007567305.1, WP_007568202.1, lpxD, lpxA, ACDG22_RS03425, ACDG22_RS08330, WP_007564835.1, WP_007571215.1